SRR9205770.asm1 (Gibbons-Lab/2021_microbiome_course_data): Xylan Metabolism
Organism: an organism or community that the file does not name
4 reactions and 2 genes.
The model file names no subsystems; reactions are grouped by the subsystem or pathway that their identifiers have in BiGG, VMH, KEGG or MetaCyc, so a group may be only a fragment of its pathway.

- H2O + Xylan (4 backbone units, 1 glcur side chain) <-> D-Glucuronate + Xylotetraose in the cytosol. Alpha-glucuronidase, de-branching xylan, no gene assigned.
- 3 H2O + Xylotetraose <-> 4 D-Xylose in the cytosol. Exo-xylosidase, encoded by k141_70_17 or k141_70_24.
- 2 H2O + Xylotriose <-> 3 D-Xylose in the cytosol. Exo-xylosidase, encoded by k141_70_17 or k141_70_24.
- H2O + Xylobiose <-> 2 D-Xylose in the cytosol. Exo-xylosidase, encoded by k141_70_17 or k141_70_24.

Genes: k141_70_17, k141_70_24